BdiazoModel (Matthews-Research-Group/Maize-Rhizobia-AMF_FBA): genome-scale metabolic model of an organism or community that the file does not name
File BdiazoModel.xml in the GitHub repository Matthews-Research-Group/Maize-Rhizobia-AMF_FBA.

The model has 442 reactions, 344 metabolites and 586 genes. Metabolites by compartment: cytoplasm 307, extracellular 37.

Subsystems (reactions, genes):
- bja00230: 40, 38
- Transport: 38, 57
- bja00240: 32, 31
- Exchange: 28, 0
- bja00330: 20, 18
- bja00400: 18, 26
- bja00280: 14, 45
- bja00680: 13, 48
- bja00760: 13, 10
- bja00860: 12, 11
- bja00640: 11, 20
- bja00630: 10, 13
- bja00710: 10, 23
- bja00190: 10, 29
- bja00620: 9, 15
- bja00290: 9, 20
- bja00250: 9, 13
- bja00670: 9, 6
- bja00480: 9, 16
- bja00740: 9, 6
- bja00910: 9, 54
- bja00750: 8, 2
- bja00030: 7, 12
- bja00260: 7, 16
- bja00650: 6, 9
- bja00350: 6, 6
- bja00564: 5, 3
- bja00010: 5, 20
- bja00052: 5, 3
- bja00520: 5, 12
- bja00410: 4, 16
- bja00020: 4, 11
- bja00051: 4, 2
- bja00360: 4, 7
- bja00270 bja00300: 3, 4
- bja00770: 3, 13
- bja00052 bja00500 bja00520: 3, 5
- bja00071: 2, 26
- bja00473: 2, 2
- bja00920: 2, 6
- bja00500: 2, 3
- bja00310 bja00380 bja00650: 2, 7
- bja00330 bja00910: 2, 6
- bja00630 bja00640: 2, 4
- bja00072 bja00280 bja00310 bja00380 bja00620 bja00630 bja00640 bja00650: 1, 12
- bja00290 bja00650: 1, 6
- bja00310: 1, 4
- bja00270: 1, 1
- bja00061: 1, 0
- bja00670 bja00680: 1, 1
- bja00330 bja00471 bja00910: 1, 2
- bja00471: 1, 1
- bja00620 bja00630 bja00680 bja00710: 1, 1
- bja00720: 1, 1
- OF: 1, 22
- bja00030 bja00500 bja00520: 1, 1
- bja00680 bja00710 bja00720: 1, 1
- bja00020 bja00620 bja00710: 1, 1
- bja00230 bja00620 bja00710: 1, 1
- bja00040 bja00710: 1, 2
- bja00051 bja00710: 1, 1